ubiquinol-9 biosynthesis (eukaryotic) in Oryza sativa
Subsystem of Oryza_sativa_SEED_model (dengxiao01/model_contorl), a genome-scale metabolic model of Oryza sativa. It holds 3 reactions and 2 genes.
The model file names no subsystems; reactions are grouped by the subsystem or pathway that their identifiers have in BiGG, VMH, KEGG or MetaCyc, so a group may be only a fragment of its pathway.

1. RXN-9278 (rxn25475_m0), EC 1.14.13.-
   NADPH + O2 + H+ + Nonaprenyl-4-hydroxybenzoate -> H2O + NADP + 3,4-dihydroxy-5-all-trans-nonaprenylbenzoate  (mitochondria_0)
   Genes: LOC_Os03g62260.1

2. 3-nonaprenyl-4,5-dihydroxybenzoate methyltransferase (rxn22116_m0), EC 2.1.1.114
   S-Adenosyl-L-methionine + 3,4-dihydroxy-5-all-trans-nonaprenylbenzoate <-> S-Adenosyl-homocysteine + H+ + 3-(3,7,11,15,19,23-nonamethyltetracosa-2,6,10,14,18,22-hexaenyl) -4-hydroxy-5-methoxy-benzoic acid  (mitochondria_0)
   Genes: LOC_Os06g05900.1

3. RXN-9284 (rxn25480_m0), EC 4.1.1.-
   H+ + 3-(3,7,11,15,19,23-nonamethyltetracosa-2,6,10,14,18,22-hexaenyl) -4-hydroxy-5-methoxy-benzoic acid -> CO2 + 2-methoxy-6-(all-trans-nonaprenyl)phenol  (mitochondria_0)
   Genes: unknown gene